# Sulfur cycle - Geomonas diazotrophica
KEGG pathway gnt01320
Organism: Geomonas diazotrophica (Prokaryotes > Bacteria > Thermodesulfobacteriota > Geomonas)
Genes are placed on KEGG's reference pathway by orthology. The organism may not use every step.
Class: Pathway map

Sulfur is one of the six most common chemical elements CHNOPS that constitute living organisms. This map shows a biogeochemical cycle of sulfur compounds and how different microorganisms are responsible for chemical transformations under different environments including atmospheric, hydrospheric and lithospheric environments. Details of chemical reactions and responsible enzymes are shown in map00920 for Sulfur metabolism. Here chemical transformations are represented by KEGG modules, including sulfur reduction from elemental sulfur to hydrogen sulfide by sulfur-reducing bacteria and archaea, sulfide oxidation from hydrogen sulfide to elemental sulfur by sulfur-oxidizing phototrophs, sulfur oxidataion from thiosulfate to sulfate by sulfur-oxidizing chemotrophs, dissimilatory sulfate reduction by sulfate-reducing bacteria and archaea, and assimilatory sulfate reduction by both prokaryotes and eukaryotes excluding animals.

Reactions
  Sulfate => Adenylyl sulfate. ATP + Sulfate <=> Diphosphate + Adenylyl sulfate (R00529, EC 2.7.7.4). Catalysed by sulfate adenylyltransferase subunit 1: cysN (KP003_10140), KP003_11570; sulfate adenylyltransferase subunit 2: cysD (KP003_10145), KP003_11575.
  3'-Phosphoadenylyl sulfate => Sulfite. Thioredoxin + 3'-Phosphoadenylyl sulfate <=> Thioredoxin disulfide + Sulfite + Adenosine 3',5'-bisphosphate (R02021, EC 1.8.4.8). Catalysed by phosphoadenosine phosphosulfate reductase: KP003_10150.
  Hydrogen sulfide => L-Cysteine. O-Acetyl-L-serine + Hydrogen sulfide <=> L-Cysteine + Acetate (R00897, EC 2.5.1.47). Catalysed by cysteine synthase: cysK (KP003_08340).

Modules complete in this genome
  Cysteine biosynthesis, serine => cysteine (M00021)
